TRANSPORT, EXTRACELLULAR in an organism or community that the file does not name (part 3 of 6)
Subsystem of reduced_model_S39 (LewisLabUCSD/iCHO3K), a genome-scale metabolic model of an organism or community that the file does not name. It holds 864 reactions and 198 genes.

reaction | equation | compartment | EC | gene rule | PMID
r1029: Vesicular transport | h2o [peroxisome] + atp c10h12n5o13p3 [peroxisome] + taurochenodeoxycholate [peroxisome] → H+ [peroxisome] + adp c10h12n5o10p2 [peroxisome] + phosphate [peroxisome] + taurochenodeoxycholate [extracellular space] | several | - | - | -
r1090: Tcdb:2.A.47.1.9 Tcdb:2.A.29.7.2 | sodium [extracellular space] + citrate [extracellular space] → citrate [cytosol] + sodium [cytosol] | several | - | Slc25a1 or Slc13a5 | -
r1495: Glycoside-Pentoside-Hexuronide (GPH):Cation Symporter TCDB:2.A.28.1.1 | 2 sodium [extracellular space] + chenodeoxycholate [extracellular space] → 2 sodium [cytosol] + chenodeoxycholate [cytosol] | several | - | Slc10a1 | -
r1501: Glycoside-Pentoside-Hexuronide (GPH):Cation Symporter TCDB:2.A.28.1.1 | 2 sodium [extracellular space] + tauroursodeoxycholate [extracellular space] → 2 sodium [cytosol] + tauroursodeoxycholate [cytosol] | several | - | Slc10a1 | -
r1502: Glycoside-Pentoside-Hexuronide (GPH):Cation Symporter TCDB:2.A.28.1.1 | 2 sodium [extracellular space] + glycoursodeoxycholate [extracellular space] → 2 sodium [cytosol] + glycoursodeoxycholate [cytosol] | several | - | Slc10a1 | -
r1514: ATP-binding Cassette (ABC) TCDB:3.A.1.211.1 | atp c10h12n5o13p3 [cytosol] + h2o [cytosol] + arachidonic acid [cytosol] → H+ [cytosol] + phosphate [cytosol] + adp c10h12n5o10p2 [cytosol] + arachidonic acid [extracellular space] | several | - | Abca1 | -
ARACHDFATPtc: Arachidonate (N-C18:1) Transport by FATP | atp c10h12n5o13p3 [cytosol] + CoA [cytosol] + arachidonic acid [extracellular space] → amp c10h12n5o7p [cytosol] + diphosphate [cytosol] + c20:4-coa [cytosol] | several | - | Slc27a1 or Slc27a4 or Cd36 | -
r1515: ATP-binding Cassette (ABC) TCDB:3.A.1.211.1 | atp c10h12n5o13p3 [cytosol] + h2o [cytosol] + hexadecanoate (n-c16:0) [cytosol] → H+ [cytosol] + phosphate [cytosol] + adp c10h12n5o10p2 [cytosol] + hexadecanoate (n-c16:0) [extracellular space] | several | - | Abca1 | -
r1516: ATP-binding Cassette (ABC) TCDB:3.A.1.211.1 | atp c10h12n5o13p3 [cytosol] + h2o [cytosol] + octadecenoate (n-c18:1) [cytosol] → H+ [cytosol] + phosphate [cytosol] + adp c10h12n5o10p2 [cytosol] + octadecenoate (n-c18:1) [extracellular space] | several | - | Abca1 | -
r1517: ATP-binding Cassette (ABC) TCDB:3.A.1.211.1 | atp c10h12n5o13p3 [cytosol] + h2o [cytosol] + stearidonic acid c18:4, n-3 [cytosol] → H+ [cytosol] + phosphate [cytosol] + adp c10h12n5o10p2 [cytosol] + stearidonic acid c18:4, n-3 [extracellular space] | several | - | Abca1 | -
r1518: ATP-binding Cassette (ABC) TCDB:3.A.1.211.1 | atp c10h12n5o13p3 [cytosol] + h2o [cytosol] + Linoleic Acid [cytosol] → H+ [cytosol] + phosphate [cytosol] + adp c10h12n5o10p2 [cytosol] + Linoleic Acid [extracellular space] | several | - | Abca1 | -
r1520: ATP-binding Cassette (ABC) TCDB:3.A.1.211.1 | atp c10h12n5o13p3 [cytosol] + h2o [cytosol] + gamma-linolenic acid [cytosol] → H+ [cytosol] + phosphate [cytosol] + adp c10h12n5o10p2 [cytosol] + gamma-linolenic acid [extracellular space] | several | - | Abca1 | -
r1521: ATP-binding Cassette (ABC) TCDB:3.A.1.211.1 | atp c10h12n5o13p3 [cytosol] + h2o [cytosol] + alpha-linolenic acid, c18:3, n-3 [cytosol] → H+ [cytosol] + phosphate [cytosol] + adp c10h12n5o10p2 [cytosol] + alpha-linolenic acid, c18:3, n-3 [extracellular space] | several | - | Abca1 | -
r1522: ATP-binding Cassette (ABC) TCDB:3.A.1.211.1 | atp c10h12n5o13p3 [cytosol] + h2o [cytosol] + lignoceric acid [cytosol] → H+ [cytosol] + phosphate [cytosol] + adp c10h12n5o10p2 [cytosol] + lignoceric acid [extracellular space] | several | - | Abca1 | -
r1525: ATP-binding Cassette (ABC) TCDB:3.A.1.211.1 | atp c10h12n5o13p3 [cytosol] + h2o [cytosol] + dihomo-gamma-linolenic acid (n-6) [cytosol] → H+ [cytosol] + phosphate [cytosol] + adp c10h12n5o10p2 [cytosol] + dihomo-gamma-linolenic acid (n-6) [extracellular space] | several | - | Abca1 | -
r1526: ATP-binding Cassette (ABC) TCDB:3.A.1.211.1 | atp c10h12n5o13p3 [cytosol] + h2o [cytosol] + gm4-pool [cytosol] → H+ [cytosol] + phosphate [cytosol] + adp c10h12n5o10p2 [cytosol] + gm4-pool [extracellular space] | several | - | Abca1 | -
r1527: ATP-binding Cassette (ABC) TCDB:3.A.1.211.1 | atp c10h12n5o13p3 [cytosol] + h2o [cytosol] + decanoate (n-c10:0) [cytosol] → H+ [cytosol] + phosphate [cytosol] + adp c10h12n5o10p2 [cytosol] + decanoate (n-c10:0) [extracellular space] | several | - | Abca1 | -
r1528: ATP-binding Cassette (ABC) TCDB:3.A.1.211.1 | atp c10h12n5o13p3 [cytosol] + h2o [cytosol] + dodecanoate (n-c12:0) [cytosol] → H+ [cytosol] + phosphate [cytosol] + adp c10h12n5o10p2 [cytosol] + dodecanoate (n-c12:0) [extracellular space] | several | - | Abca1 | -
r1530: ATP-binding Cassette (ABC) TCDB:3.A.1.208.15 | atp c10h12n5o13p3 [cytosol] + h2o [cytosol] + reduced glutathione [cytosol] → H+ [cytosol] + phosphate [cytosol] + adp c10h12n5o10p2 [cytosol] + reduced glutathione [extracellular space] | several | - | Abcc5 | -
r1531: ATP-binding Cassette (ABC) TCDB:3.A.1.208.15 | atp c10h12n5o13p3 [cytosol] + h2o [cytosol] + glutathionyl-leuc4 [cytosol] → H+ [cytosol] + phosphate [cytosol] + adp c10h12n5o10p2 [cytosol] + glutathionyl-leuc4 [extracellular space] | several | - | Abcc5 | -
r1532: ATP-binding Cassette (ABC) TCDB:3.A.1.208.15 | atp c10h12n5o13p3 [cytosol] + h2o [cytosol] + s-glutathionyl-2-4-dinitrobenzene [cytosol] → H+ [cytosol] + phosphate [cytosol] + adp c10h12n5o10p2 [cytosol] + s-glutathionyl-2-4-dinitrobenzene [extracellular space] | several | - | Abcc5 | -
r1533: ATP-binding Cassette (ABC) TCDB:3.A.1.208.15 | atp c10h12n5o13p3 [cytosol] + h2o [cytosol] + s-glutathionyl-ethacrynic-acid [cytosol] → H+ [cytosol] + phosphate [cytosol] + adp c10h12n5o10p2 [cytosol] + s-glutathionyl-ethacrynic-acid [extracellular space] | several | - | Abcc5 | -
r1536: ATP-binding Cassette (ABC) TCDB:3.A.1.208.7 | atp c10h12n5o13p3 [cytosol] + h2o [cytosol] + urate c5h4n4o3 [cytosol] → H+ [cytosol] + phosphate [cytosol] + adp c10h12n5o10p2 [cytosol] + urate c5h4n4o3 [extracellular space] | several | - | Abcc4 | -
r2341: Organic anion transporter 5 Utilized transport | leukotriene c4 er [extracellular space] ⇌ leukotriene c4 er [cytosol] | several | - | LOC100758921 | -
CA24Gtr: Glucuronidated Compound Transport (CA-24G) | cholic acid-24glucuronide, ca-24g [cytosol] ⇌ cholic acid-24glucuronide, ca-24g [endoplasmic reticulum] | several | - | - | -
HMR_8023: HMR 8023 | peptidyl-l-lysine [cytosol] ⇌ peptidyl-l-lysine [extracellular space] | several | - | - | -
HEXDTRte: Transport of 7, 10, 13-Hexadecatrienoic Acid into Extracellular Space | atp c10h12n5o13p3 [cytosol] + h2o [cytosol] + (z,z,z)-7,10,13-hexadecatrienoic acid [cytosol] → H+ [cytosol] + phosphate [cytosol] + adp c10h12n5o10p2 [cytosol] + (z,z,z)-7,10,13-hexadecatrienoic acid [extracellular space] | several | - | - | -
HPDECEte: Transport of Trans-Delta-2-Heptadecanoic Acid, Extracellular | atp c10h12n5o13p3 [cytosol] + h2o [cytosol] + trans-delta-2-heptadecanoic acid [cytosol] → H+ [cytosol] + phosphate [cytosol] + adp c10h12n5o10p2 [cytosol] + trans-delta-2-heptadecanoic acid [extracellular space] | several | - | - | -
EIC21114TRte: Transport of Trans, Cis, Cis-2, 11, 14-Eicosatrienoic Acid | atp c10h12n5o13p3 [cytosol] + h2o [cytosol] + trans,cis,cis-2,11,14-eicosatrienoic acid [cytosol] → H+ [cytosol] + phosphate [cytosol] + adp c10h12n5o10p2 [cytosol] + trans,cis,cis-2,11,14-eicosatrienoic acid [extracellular space] | several | - | - | -
GA1tl: Ganglioside Ga1 (Asialo Gm1) Endocytosis | gibberellin a1(1-) [extracellular space] → gibberellin a1(1-) [lysosome] | several | - | - | -
12DHCHOLabc: 12-Dehydrocholic acid ABC bile acid transporter | atp c10h12n5o13p3 [cytosol] + h2o [cytosol] + 12-dehydrocholic acid; 12-oxodeoxycholic acid; 12oxo-3alpha,7alpha-dihydroxy-5beta-cholan-24-oic acid [cytosol] → H+ [cytosol] + phosphate [cytosol] + adp c10h12n5o10p2 [cytosol] + 12-dehydrocholic acid; 12-oxodeoxycholic acid; 12oxo-3alpha,7alpha-dihydroxy-5beta-cholan-24-oic acid [extracellular space] | several | - | Abcc3 or Abcb11 or Abcc2 or Abcc4 | -
12DHCHOLt2: 12-Dehydrocholic acid transport via sodium cotransport | 12-dehydrocholic acid; 12-oxodeoxycholic acid; 12oxo-3alpha,7alpha-dihydroxy-5beta-cholan-24-oic acid [extracellular space] + 2 sodium [extracellular space] → 12-dehydrocholic acid; 12-oxodeoxycholic acid; 12oxo-3alpha,7alpha-dihydroxy-5beta-cholan-24-oic acid [cytosol] + 2 sodium [cytosol] | several | - | Slc10a1 or Slc10a2 | -
3DHCDCHOLabc: 3-Dehydrochenodeoxycholic acid ABC bile acid transporter | atp c10h12n5o13p3 [cytosol] + h2o [cytosol] + 3-dehydrochenodeoxychollyc acid; 7oxo-3alpha-hydroxy-5beta-cholan-24-oic acid [cytosol] → H+ [cytosol] + phosphate [cytosol] + adp c10h12n5o10p2 [cytosol] + 3-dehydrochenodeoxychollyc acid; 7oxo-3alpha-hydroxy-5beta-cholan-24-oic acid [extracellular space] | several | - | Abcc3 or Abcb11 or Abcc2 or Abcc4 | -
3DHCDCHOLt2: 3-Dehydrochenodeoxycholic acid transport via sodium cotransport | 2 sodium [extracellular space] + 3-dehydrochenodeoxychollyc acid; 7oxo-3alpha-hydroxy-5beta-cholan-24-oic acid [extracellular space] → 2 sodium [cytosol] + 3-dehydrochenodeoxychollyc acid; 7oxo-3alpha-hydroxy-5beta-cholan-24-oic acid [cytosol] | several | - | Slc10a1 or Slc10a2 | -
3DHCHOLabc: 3-Dehydrocholic acid  ABC bile acid transporter | atp c10h12n5o13p3 [cytosol] + h2o [cytosol] + 3-dehydrocholic acid; 3oxo-7alpha,12alpha-dihydroxy-5beta-cholan-24-oic acid [cytosol] → H+ [cytosol] + phosphate [cytosol] + adp c10h12n5o10p2 [cytosol] + 3-dehydrocholic acid; 3oxo-7alpha,12alpha-dihydroxy-5beta-cholan-24-oic acid [extracellular space] | several | - | Abcc3 or Abcb11 or Abcc2 or Abcc4 | -
3DHCHOLt2: 3-Dehydrocholic acid  transport via sodium cotransport | 2 sodium [extracellular space] + 3-dehydrocholic acid; 3oxo-7alpha,12alpha-dihydroxy-5beta-cholan-24-oic acid [extracellular space] → 2 sodium [cytosol] + 3-dehydrocholic acid; 3oxo-7alpha,12alpha-dihydroxy-5beta-cholan-24-oic acid [cytosol] | several | - | Slc10a1 or Slc10a2 | -
3DHDCAabc: 3-dehydro-deoxycholic acid ABC bile acid transporter | atp c10h12n5o13p3 [cytosol] + h2o [cytosol] + 3-dehydro-deoxycholate [cytosol] → H+ [cytosol] + phosphate [cytosol] + adp c10h12n5o10p2 [cytosol] + 3-dehydro-deoxycholate [extracellular space] | several | - | Abcc3 or Abcb11 or Abcc2 | -
3DHDCAt2: 3-dehydro-deoxycholic acid transport via sodium cotransport | 2 sodium [extracellular space] + 3-dehydro-deoxycholate [extracellular space] → 2 sodium [cytosol] + 3-dehydro-deoxycholate [cytosol] | several | - | Slc10a1 or Slc10a2 | -
3DHLCAabc: 3-dehydro-lithocholic acid ABC bile acid transporter | atp c10h12n5o13p3 [cytosol] + h2o [cytosol] + 3-dehydro-lithocholate [cytosol] → H+ [cytosol] + phosphate [cytosol] + adp c10h12n5o10p2 [cytosol] + 3-dehydro-lithocholate [extracellular space] | several | - | Abcc3 or Abcb11 or Abcc2 | -
3DHLCAt2: 3-dehydro-lithocholic acid transport via sodium cotransport | 2 sodium [extracellular space] + 3-dehydro-lithocholate [extracellular space] → 2 sodium [cytosol] + 3-dehydro-lithocholate [cytosol] | several | - | Slc10a1 or Slc10a2 | -
7DHCDCHOLabc: 7-Dehydrochenodeoxycholic acid ABC bile acid transporter | atp c10h12n5o13p3 [cytosol] + h2o [cytosol] + 7-dehydrochenodeoxycholic acid; 7oxo-3alpha-hydroxy-5beta-cholan-24-oic acid [cytosol] → H+ [cytosol] + phosphate [cytosol] + adp c10h12n5o10p2 [cytosol] + 7-dehydrochenodeoxycholic acid; 7oxo-3alpha-hydroxy-5beta-cholan-24-oic acid [extracellular space] | several | - | Abcc3 or Abcb11 or Abcc2 or Abcc4 | -
7DHCDCHOLt2: 7-Dehydrochenodeoxycholic acid transport via sodium cotransport | 2 sodium [extracellular space] + 7-dehydrochenodeoxycholic acid; 7oxo-3alpha-hydroxy-5beta-cholan-24-oic acid [extracellular space] → 2 sodium [cytosol] + 7-dehydrochenodeoxycholic acid; 7oxo-3alpha-hydroxy-5beta-cholan-24-oic acid [cytosol] | several | - | Slc10a1 or Slc10a2 | -
7DHCHOLabc: 7-Dehydrocholic acid ABC bile acid transporter | atp c10h12n5o13p3 [cytosol] + h2o [cytosol] + 7-dehydrocholic acid; 7-oxodeoxycholic acid; 7oxo-3alpha,12alpha-dihydroxy-5beta-cholan-24-oic acid [cytosol] → H+ [cytosol] + phosphate [cytosol] + adp c10h12n5o10p2 [cytosol] + 7-dehydrocholic acid; 7-oxodeoxycholic acid; 7oxo-3alpha,12alpha-dihydroxy-5beta-cholan-24-oic acid [extracellular space] | several | - | Abcc3 or Abcb11 or Abcc2 or Abcc4 | -
7DHCHOLt2: 7-Dehydrocholic acid transport via sodium cotransport | 2 sodium [extracellular space] + 7-dehydrocholic acid; 7-oxodeoxycholic acid; 7oxo-3alpha,12alpha-dihydroxy-5beta-cholan-24-oic acid [extracellular space] → 2 sodium [cytosol] + 7-dehydrocholic acid; 7-oxodeoxycholic acid; 7oxo-3alpha,12alpha-dihydroxy-5beta-cholan-24-oic acid [cytosol] | several | - | Slc10a1 or Slc10a2 | -
ALAASNNaEx: L-alanine/L-asparagine Na-dependent exchange (Ala-L in) | l-asparagine [cytosol] + sodium [extracellular space] + l-alanine [extracellular space] → l-alanine [cytosol] + sodium [cytosol] + l-asparagine [extracellular space] | several | - | Slc1a5 | -
ASNALANaEx: L-alanine/L-asparagine Na-dependent exchange (Asn-L in) | l-alanine [cytosol] + sodium [extracellular space] + l-asparagine [extracellular space] → l-asparagine [cytosol] + sodium [cytosol] + l-alanine [extracellular space] | several | - | Slc1a5 | -
ALACYSNaEx: L-alanine/L-cysteine Na-dependent exchange (Ala-L in) | l-cysteine [cytosol] + sodium [extracellular space] + l-alanine [extracellular space] → l-alanine [cytosol] + l-cysteine [extracellular space] + sodium [cytosol] | several | - | Slc1a4 or Slc1a5 | -
CYSALANaEx: L-alanine/L-cysteine Na-dependent exchange (Cys-L in) | l-alanine [cytosol] + l-cysteine [extracellular space] + sodium [extracellular space] → l-cysteine [cytosol] + sodium [cytosol] + l-alanine [extracellular space] | several | - | Slc1a5 | -
ALAGLNNaEx: L-alanine/L-glutamine Na-dependent exchange (Ala-L in) | l-glutamine [cytosol] + sodium [extracellular space] + l-alanine [extracellular space] → l-alanine [cytosol] + sodium [cytosol] + l-glutamine [extracellular space] | several | - | Slc1a5 | -
GLNALANaEx: L-alanine/L-glutamine Na-dependent exchange (Gln-L in) | l-alanine [cytosol] + sodium [extracellular space] + l-glutamine [extracellular space] → l-glutamine [cytosol] + sodium [cytosol] + l-alanine [extracellular space] | several | - | Slc1a5 | -
ALASERNaEx: L-alanine/L-serine Na-dependent exchange (Ala-L in) | l-serine [cytosol] + sodium [extracellular space] + l-alanine [extracellular space] → l-alanine [cytosol] + sodium [cytosol] + l-serine [extracellular space] | several | - | Slc1a5 | -
SERALANaEx: L-alanine/L-serine Na-dependent exchange (Ser-L in) | l-alanine [cytosol] + sodium [extracellular space] + l-serine [extracellular space] → l-serine [cytosol] + sodium [cytosol] + l-alanine [extracellular space] | several | - | Slc1a5 | -
ALAt4: Alanine-Sodium symporter | sodium [extracellular space] + l-alanine [extracellular space] → l-alanine [cytosol] + sodium [cytosol] | several | - | Slc38a1 or Slc38a2 or Slc38a4 | -
THRALANaEx: L-alanine/L-threonine Na-dependent exchange (Thr-L in) | l-alanine [cytosol] + sodium [extracellular space] + l-threonine [extracellular space] → l-threonine [cytosol] + sodium [cytosol] + l-alanine [extracellular space] | several | - | Slc1a5 | -
ALATHRNaEx: L-alanine/L-threonine Na-dependent exchange (Ala-L in) | l-threonine [cytosol] + sodium [extracellular space] + l-alanine [extracellular space] → l-alanine [cytosol] + sodium [cytosol] + l-threonine [extracellular space] | several | - | Slc1a5 | -
r1733: Y+LAT2 Utilized transport | l-alanine [cytosol] + sodium [extracellular space] + l-methionine [extracellular space] → l-methionine [cytosol] + sodium [cytosol] + l-alanine [extracellular space] | several | - | Slc7a6 and Slc3a2 | -
r1690: Y+LAT2 Utilized transport | l-methionine [cytosol] + sodium [extracellular space] + l-alanine [extracellular space] → l-alanine [cytosol] + sodium [cytosol] + l-methionine [extracellular space] | several | - | Slc7a6 and Slc3a2 | -
r1748: Y+LAT2 Utilized transport | l-alanine [cytosol] + sodium [extracellular space] + l-tryptophan [extracellular space] → l-tryptophan [cytosol] + sodium [cytosol] + l-alanine [extracellular space] | several | - | Slc7a6 and Slc3a2 | -
r1691: Y+LAT2 Utilized transport | l-tryptophan [cytosol] + sodium [extracellular space] + l-alanine [extracellular space] → l-alanine [cytosol] + sodium [cytosol] + l-tryptophan [extracellular space] | several | - | Slc7a6 and Slc3a2 | -
r1763: Y+LAT2 Utilized transport | l-alanine [cytosol] + sodium [extracellular space] + l-phenylalanine [extracellular space] → l-phenylalanine [cytosol] + sodium [cytosol] + l-alanine [extracellular space] | several | - | Slc7a6 and Slc3a2 | -
r1692: Y+LAT2 Utilized transport | l-phenylalanine [cytosol] + sodium [extracellular space] + l-alanine [extracellular space] → l-alanine [cytosol] + sodium [cytosol] + l-phenylalanine [extracellular space] | several | - | Slc7a6 and Slc3a2 | -
r1778: Y+LAT2 Utilized transport | l-alanine [cytosol] + sodium [extracellular space] + l-tyrosine [extracellular space] → l-tyrosine [cytosol] + sodium [cytosol] + l-alanine [extracellular space] | several | - | Slc7a6 and Slc3a2 | -
r1693: Y+LAT2 Utilized transport | l-tyrosine [cytosol] + sodium [extracellular space] + l-alanine [extracellular space] → l-alanine [cytosol] + sodium [cytosol] + l-tyrosine [extracellular space] | several | - | Slc7a6 and Slc3a2 | -
r1808: Y+LAT2 Utilized transport | l-alanine [cytosol] + l-leucine [extracellular space] + sodium [extracellular space] → l-leucine [cytosol] + sodium [cytosol] + l-alanine [extracellular space] | several | - | Slc7a6 and Slc3a2 | -
r1695: Y+LAT2 Utilized transport | l-leucine [cytosol] + sodium [extracellular space] + l-alanine [extracellular space] → l-alanine [cytosol] + l-leucine [extracellular space] + sodium [cytosol] | several | - | Slc7a6 and Slc3a2 | -
r1823: Y+LAT2 Utilized transport | l-alanine [cytosol] + sodium [extracellular space] + l-proline [extracellular space] → l-proline [cytosol] + sodium [cytosol] + l-alanine [extracellular space] | several | - | Slc7a6 and Slc3a2 | -
r1696: Y+LAT2 Utilized transport | l-proline [cytosol] + sodium [extracellular space] + l-alanine [extracellular space] → l-alanine [cytosol] + sodium [cytosol] + l-proline [extracellular space] | several | - | Slc7a6 and Slc3a2 | -
r1853: Y+LAT2 Utilized transport | l-alanine [cytosol] + sodium [extracellular space] + l-valine [extracellular space] → l-valine [cytosol] + sodium [cytosol] + l-alanine [extracellular space] | several | - | Slc7a6 and Slc3a2 | -
r1698: Y+LAT2 Utilized transport | l-valine [cytosol] + sodium [extracellular space] + l-alanine [extracellular space] → l-alanine [cytosol] + sodium [cytosol] + l-valine [extracellular space] | several | - | Slc7a6 and Slc3a2 | -
r1883: Y+LAT2 Utilized transport | l-alanine [cytosol] + sodium [extracellular space] + l-homoserine [extracellular space] → l-homoserine [cytosol] + sodium [cytosol] + l-alanine [extracellular space] | several | - | Slc7a6 and Slc3a2 | -
r1700: Y+LAT2 Utilized transport | l-homoserine [cytosol] + sodium [extracellular space] + l-alanine [extracellular space] → l-alanine [cytosol] + sodium [cytosol] + l-homoserine [extracellular space] | several | - | Slc7a6 and Slc3a2 | -
r1898: Y+LAT2 Utilized transport | l-alanine [cytosol] + sodium [extracellular space] + l-isoleucine [extracellular space] → l-isoleucine [cytosol] + sodium [cytosol] + l-alanine [extracellular space] | several | - | Slc7a6 and Slc3a2 | -
r1701: Y+LAT2 Utilized transport | l-isoleucine [cytosol] + sodium [extracellular space] + l-alanine [extracellular space] → l-alanine [cytosol] + sodium [cytosol] + l-isoleucine [extracellular space] | several | - | Slc7a6 and Slc3a2 | -
r1993: Amino Acid-Polyamine-Organocation (APC) TCDB:2.A.3.8.15 | l-alanine [cytosol] + l-lysinium(1+) [extracellular space] → l-lysinium(1+) [cytosol] + l-alanine [extracellular space] | several | - | (Slc7a6 or Slc7a9) and Slc3a2 | -
r1917: Y+LAT2 Utilized transport | l-lysinium(1+) [cytosol] + sodium [extracellular space] + l-alanine [extracellular space] → l-alanine [cytosol] + sodium [cytosol] + l-lysinium(1+) [extracellular space] | several | - | Slc7a6 and Slc3a2 | -
r2009: Amino Acid-Polyamine-Organocation (APC) TCDB:2.A.3.8.15 | l-alanine [cytosol] + l-argininium(1+) [extracellular space] → l-argininium(1+) [cytosol] + l-alanine [extracellular space] | several | - | (Slc7a6 or Slc7a9) and Slc3a2 | -
r1918: Y+LAT2 Utilized transport | l-argininium(1+) [cytosol] + sodium [extracellular space] + l-alanine [extracellular space] → l-alanine [cytosol] + sodium [cytosol] + l-argininium(1+) [extracellular space] | several | - | Slc7a6 and Slc3a2 | -
r2041: Amino Acid-Polyamine-Organocation (APC) TCDB:2.A.3.8.15 | l-alanine [cytosol] + l-histidine [extracellular space] → l-histidine [cytosol] + l-alanine [extracellular space] | several | - | (Slc7a6 or Slc7a9) and Slc3a2 | -
r1919: Y+LAT2 Utilized transport | ornithine [cytosol] + sodium [extracellular space] + l-alanine [extracellular space] → l-alanine [cytosol] + ornithine [extracellular space] + sodium [cytosol] | several | - | Slc7a6 and Slc3a2 | -
r2057: Amino Acid-Polyamine-Organocation (APC) TCDB:2.A.3.8.15 | l-alanine [cytosol] + l-citrulline [extracellular space] → l-citrulline [cytosol] + l-alanine [extracellular space] | several | - | (Slc7a6 or Slc7a9) and Slc3a2 | -
r1920: Y+LAT2 Utilized transport | l-histidine [cytosol] + sodium [extracellular space] + l-alanine [extracellular space] → l-alanine [cytosol] + sodium [cytosol] + l-histidine [extracellular space] | several | - | Slc7a6 and Slc3a2 | -
HISt4: L-histidine transport in via sodium symport | sodium [extracellular space] + l-histidine [extracellular space] → l-histidine [cytosol] + sodium [cytosol] | several | - | Slc38a1 or Slc38a2 or Slc38a4 | -
r1665: Y+LAT2 Utilized transport | l-histidine [cytosol] + l-lysinium(1+) [extracellular space] ⇌ l-lysinium(1+) [cytosol] + l-histidine [extracellular space] | several | - | Slc7a6 and Slc3a2 | -
r1668: Y+LAT2 Utilized transport | l-histidine [cytosol] + sodium [extracellular space] + l-argininium(1+) [extracellular space] ⇌ l-argininium(1+) [cytosol] + sodium [cytosol] + l-histidine [extracellular space] | several | - | Slc7a6 and Slc3a2 | -
ARGLYSex: Arginine/Lysine exchanger (Arg in) | l-lysinium(1+) [cytosol] + l-argininium(1+) [extracellular space] ⇌ l-argininium(1+) [cytosol] + l-lysinium(1+) [extracellular space] | several | - | (Slc7a6 and Slc3a2) or (Slc7a9 and Slc3a1) | -
r1667: Y+LAT2 Utilized transport | ornithine [cytosol] + l-argininium(1+) [extracellular space] ⇌ l-argininium(1+) [cytosol] + ornithine [extracellular space] | several | - | Slc7a6 and Slc3a2 | -
r1669: Y+LAT2 Utilized transport | l-citrulline [cytosol] + l-argininium(1+) [extracellular space] ⇌ l-argininium(1+) [cytosol] + l-citrulline [extracellular space] | several | - | Slc7a6 and Slc3a2 | -
r1913: Y+LAT2 Utilized transport | l-argininium(1+) [cytosol] + glycine [extracellular space] + sodium [extracellular space] → glycine [cytosol] + sodium [cytosol] + l-argininium(1+) [extracellular space] | several | - | Slc7a6 and Slc3a2 | -
ARGN1ASPMDte: Transport by Y+Lat-2 into Extracellular Space | n1-acetylspermidine [cytosol] + l-argininium(1+) [extracellular space] → l-argininium(1+) [cytosol] + n(1)-acetylspermidine [extracellular space] | several | - | Slc7a6 and Slc3a2 | -
r1923: Y+LAT2 Utilized transport | l-argininium(1+) [cytosol] + sodium [extracellular space] + l-glutamine [extracellular space] ⇌ l-glutamine [cytosol] + sodium [cytosol] + l-argininium(1+) [extracellular space] | several | - | Slc7a6 and Slc3a2 | -
r1933: Y+LAT2 Utilized transport | l-argininium(1+) [cytosol] + sodium [extracellular space] + l-methionine [extracellular space] ⇌ l-methionine [cytosol] + sodium [cytosol] + l-argininium(1+) [extracellular space] | several | - | Slc7a6 and Slc3a2 | -
r1953: Y+LAT2 Utilized transport | l-argininium(1+) [cytosol] + l-cysteine [extracellular space] + sodium [extracellular space] ⇌ l-cysteine [cytosol] + sodium [cytosol] + l-argininium(1+) [extracellular space] | several | - | Slc7a6 and Slc3a2 | -
r1958: Y+LAT2 / Y+LAT1 Utilized transport | l-argininium(1+) [cytosol] + l-leucine [extracellular space] + sodium [extracellular space] ⇌ l-leucine [cytosol] + sodium [cytosol] + l-argininium(1+) [extracellular space] | several | - | (Slc7a6 and Slc3a2) or (Slc7a7 and Slc3a2) | -
r2008: Amino Acid-Polyamine-Organocation (APC) TCDB:2.A.3.8.15 | glycine [cytosol] + l-argininium(1+) [extracellular space] → l-argininium(1+) [cytosol] + glycine [extracellular space] | several | - | (Slc7a6 or Slc7a9) and Slc3a2 | -
r1928: Y+LAT2 Utilized transport | l-argininium(1+) [cytosol] + sodium [extracellular space] + l-serine [extracellular space] → l-serine [cytosol] + sodium [cytosol] + l-argininium(1+) [extracellular space] | several | - | Slc7a6 and Slc3a2 | -
r2010: Amino Acid-Polyamine-Organocation (APC) TCDB:2.A.3.8.15 | l-glutamine [cytosol] + l-argininium(1+) [extracellular space] → l-argininium(1+) [cytosol] + l-glutamine [extracellular space] | several | - | (Slc7a6 or Slc7a9) and Slc3a2 | -
r1938: Y+LAT2 Utilized transport | l-argininium(1+) [cytosol] + sodium [extracellular space] + l-tryptophan [extracellular space] → l-tryptophan [cytosol] + sodium [cytosol] + l-argininium(1+) [extracellular space] | several | - | Slc7a6 and Slc3a2 | -
r2011: Amino Acid-Polyamine-Organocation (APC) TCDB:2.A.3.8.15 | l-serine [cytosol] + l-argininium(1+) [extracellular space] → l-argininium(1+) [cytosol] + l-serine [extracellular space] | several | - | (Slc7a6 or Slc7a9) and Slc3a2 | -
r1943: Y+LAT2 Utilized transport | l-argininium(1+) [cytosol] + sodium [extracellular space] + l-phenylalanine [extracellular space] → l-phenylalanine [cytosol] + sodium [cytosol] + l-argininium(1+) [extracellular space] | several | - | Slc7a6 and Slc3a2 | -
r2012: Amino Acid-Polyamine-Organocation (APC) TCDB:2.A.3.8.15 | l-methionine [cytosol] + l-argininium(1+) [extracellular space] → l-argininium(1+) [cytosol] + l-methionine [extracellular space] | several | - | (Slc7a6 or Slc7a9) and Slc3a2 | -
r1948: Y+LAT2 Utilized transport | l-argininium(1+) [cytosol] + sodium [extracellular space] + l-tyrosine [extracellular space] → l-tyrosine [cytosol] + sodium [cytosol] + l-argininium(1+) [extracellular space] | several | - | Slc7a6 and Slc3a2 | -
r2013: Amino Acid-Polyamine-Organocation (APC) TCDB:2.A.3.8.15 | l-tryptophan [cytosol] + l-argininium(1+) [extracellular space] → l-argininium(1+) [cytosol] + l-tryptophan [extracellular space] | several | - | (Slc7a6 or Slc7a9) and Slc3a2 | -
r1963: Y+LAT2 Utilized transport | l-argininium(1+) [cytosol] + sodium [extracellular space] + l-proline [extracellular space] → l-proline [cytosol] + sodium [cytosol] + l-argininium(1+) [extracellular space] | several | - | Slc7a6 and Slc3a2 | -
r2014: Amino Acid-Polyamine-Organocation (APC) TCDB:2.A.3.8.15 | l-phenylalanine [cytosol] + l-argininium(1+) [extracellular space] → l-argininium(1+) [cytosol] + l-phenylalanine [extracellular space] | several | - | (Slc7a6 or Slc7a9) and Slc3a2 | -
r1968: Y+LAT2 Utilized transport | l-argininium(1+) [cytosol] + sodium [extracellular space] + l-asparagine [extracellular space] → l-asparagine [cytosol] + sodium [cytosol] + l-argininium(1+) [extracellular space] | several | - | Slc7a6 and Slc3a2 | -
r2015: Amino Acid-Polyamine-Organocation (APC) TCDB:2.A.3.8.15 | l-tyrosine [cytosol] + l-argininium(1+) [extracellular space] → l-argininium(1+) [cytosol] + l-tyrosine [extracellular space] | several | - | (Slc7a6 or Slc7a9) and Slc3a2 | -
r1973: Y+LAT2 Utilized transport | l-argininium(1+) [cytosol] + sodium [extracellular space] + l-valine [extracellular space] → l-valine [cytosol] + sodium [cytosol] + l-argininium(1+) [extracellular space] | several | - | Slc7a6 and Slc3a2 | -
r2016: Amino Acid-Polyamine-Organocation (APC) TCDB:2.A.3.8.15 | l-cysteine [cytosol] + l-argininium(1+) [extracellular space] → l-argininium(1+) [cytosol] + l-cysteine [extracellular space] | several | - | (Slc7a6 or Slc7a9) and Slc3a2 | -
r1978: Y+LAT2 Utilized transport | l-argininium(1+) [cytosol] + sodium [extracellular space] + l-threonine [extracellular space] → l-threonine [cytosol] + sodium [cytosol] + l-argininium(1+) [extracellular space] | several | - | Slc7a6 and Slc3a2 | -
r2017: Amino Acid-Polyamine-Organocation (APC) TCDB:2.A.3.8.15 | l-leucine [cytosol] + l-argininium(1+) [extracellular space] → l-argininium(1+) [cytosol] + l-leucine [extracellular space] | several | - | (Slc7a6 or Slc7a9) and Slc3a2 | -
r1983: Y+LAT2 Utilized transport | l-argininium(1+) [cytosol] + sodium [extracellular space] + l-homoserine [extracellular space] → l-homoserine [cytosol] + sodium [cytosol] + l-argininium(1+) [extracellular space] | several | - | Slc7a6 and Slc3a2 | -
r2018: Amino Acid-Polyamine-Organocation (APC) TCDB:2.A.3.8.15 | l-proline [cytosol] + l-argininium(1+) [extracellular space] → l-argininium(1+) [cytosol] + l-proline [extracellular space] | several | - | (Slc7a6 or Slc7a9) and Slc3a2 | -
r1988: Y+LAT2 Utilized transport | l-argininium(1+) [cytosol] + sodium [extracellular space] + l-isoleucine [extracellular space] → l-isoleucine [cytosol] + sodium [cytosol] + l-argininium(1+) [extracellular space] | several | - | Slc7a6 and Slc3a2 | -
r2019: Amino Acid-Polyamine-Organocation (APC) TCDB:2.A.3.8.15 | l-asparagine [cytosol] + l-argininium(1+) [extracellular space] → l-argininium(1+) [cytosol] + l-asparagine [extracellular space] | several | - | (Slc7a6 or Slc7a9) and Slc3a2 | -
ASNCYSNaEx: L-cysteine/L-asparagine Na-dependent exchange (Asn-L in) | l-cysteine [cytosol] + sodium [extracellular space] + l-asparagine [extracellular space] → l-asparagine [cytosol] + l-cysteine [extracellular space] + sodium [cytosol] | several | - | Slc1a5 | -
CYSASNNaEx: L-cysteine/L-asparagine Na-dependent exchange (Cys-L in) | l-asparagine [cytosol] + l-cysteine [extracellular space] + sodium [extracellular space] → l-cysteine [cytosol] + sodium [cytosol] + l-asparagine [extracellular space] | several | - | Slc1a5 | -
ASNGLNNaEx: L-glutamine/L-asparagine Na-dependent exchange (Asn-L in) | l-glutamine [cytosol] + sodium [extracellular space] + l-asparagine [extracellular space] → l-asparagine [cytosol] + sodium [cytosol] + l-glutamine [extracellular space] | several | - | Slc1a5 | -
GLNASNNaEx: L-glutamine/L-asparagine Na-dependent exchange (Gln-L in) | l-asparagine [cytosol] + sodium [extracellular space] + l-glutamine [extracellular space] → l-glutamine [cytosol] + sodium [cytosol] + l-asparagine [extracellular space] | several | - | Slc1a5 | -
ASNSERNaEx: L-serine/L-asparagine Na-dependent exchange (Asn-L in) | l-serine [cytosol] + sodium [extracellular space] + l-asparagine [extracellular space] → l-asparagine [cytosol] + sodium [cytosol] + l-serine [extracellular space] | several | - | Slc1a5 | -
SERASNNaEx: L-serine/L-asparagine Na-dependent exchange (Ser-L in) | l-asparagine [cytosol] + sodium [extracellular space] + l-serine [extracellular space] → l-serine [cytosol] + sodium [cytosol] + l-asparagine [extracellular space] | several | - | Slc1a5 | -
ASNt4: L-asparagine transport in via sodium symport | sodium [extracellular space] + l-asparagine [extracellular space] → l-asparagine [cytosol] + sodium [cytosol] | several | - | Slc38a1 or Slc38a2 or Slc38a4 | -
THRASNNaEx: L-threonine/L-asparagine Na-dependent exchange (Thr-L in) | l-asparagine [cytosol] + sodium [extracellular space] + l-threonine [extracellular space] → l-threonine [cytosol] + sodium [cytosol] + l-asparagine [extracellular space] | several | - | Slc1a5 | -
ASNTHRNaEx: L-threonine/L-asparagine Na-dependent exchange (Asn-L in) | l-threonine [cytosol] + sodium [extracellular space] + l-asparagine [extracellular space] → l-asparagine [cytosol] + sodium [cytosol] + l-threonine [extracellular space] | several | - | Slc1a5 | -
r1682: Y+LAT2 Utilized transport | l-asparagine [cytosol] + glycine [extracellular space] + sodium [extracellular space] → glycine [cytosol] + sodium [cytosol] + l-asparagine [extracellular space] | several | - | Slc7a6 and Slc3a2 | -
r1837: Y+LAT2 Utilized transport | glycine [cytosol] + sodium [extracellular space] + l-asparagine [extracellular space] → l-asparagine [cytosol] + glycine [extracellular space] + sodium [cytosol] | several | - | Slc7a6 and Slc3a2 | -
r1742: Y+LAT2 Utilized transport | l-asparagine [cytosol] + sodium [extracellular space] + l-methionine [extracellular space] → l-methionine [cytosol] + sodium [cytosol] + l-asparagine [extracellular space] | several | - | Slc7a6 and Slc3a2 | -
r1841: Y+LAT2 Utilized transport | l-methionine [cytosol] + sodium [extracellular space] + l-asparagine [extracellular space] → l-asparagine [cytosol] + sodium [cytosol] + l-methionine [extracellular space] | several | - | Slc7a6 and Slc3a2 | -
r1757: Y+LAT2 Utilized transport | l-asparagine [cytosol] + sodium [extracellular space] + l-tryptophan [extracellular space] → l-tryptophan [cytosol] + sodium [cytosol] + l-asparagine [extracellular space] | several | - | Slc7a6 and Slc3a2 | -
r1842: Y+LAT2 Utilized transport | l-tryptophan [cytosol] + sodium [extracellular space] + l-asparagine [extracellular space] → l-asparagine [cytosol] + sodium [cytosol] + l-tryptophan [extracellular space] | several | - | Slc7a6 and Slc3a2 | -
r1772: Y+LAT2 Utilized transport | l-asparagine [cytosol] + sodium [extracellular space] + l-phenylalanine [extracellular space] → l-phenylalanine [cytosol] + sodium [cytosol] + l-asparagine [extracellular space] | several | - | Slc7a6 and Slc3a2 | -
r1843: Y+LAT2 Utilized transport | l-phenylalanine [cytosol] + sodium [extracellular space] + l-asparagine [extracellular space] → l-asparagine [cytosol] + sodium [cytosol] + l-phenylalanine [extracellular space] | several | - | Slc7a6 and Slc3a2 | -
r1787: Y+LAT2 Utilized transport | l-asparagine [cytosol] + sodium [extracellular space] + l-tyrosine [extracellular space] → l-tyrosine [cytosol] + sodium [cytosol] + l-asparagine [extracellular space] | several | - | Slc7a6 and Slc3a2 | -
r1844: Y+LAT2 Utilized transport | l-tyrosine [cytosol] + sodium [extracellular space] + l-asparagine [extracellular space] → l-asparagine [cytosol] + sodium [cytosol] + l-tyrosine [extracellular space] | several | - | Slc7a6 and Slc3a2 | -
r1817: Y+LAT2 Utilized transport | l-asparagine [cytosol] + l-leucine [extracellular space] + sodium [extracellular space] → l-leucine [cytosol] + sodium [cytosol] + l-asparagine [extracellular space] | several | - | Slc7a6 and Slc3a2 | -